De Novo Triacylglycerol Biosynthesis TG(21:0/i-24:0/a-15:0) (SMP0035995, PW036897)

Organism: Homo sapiens
Category: Metabolic

Summary:
A triglyceride (TG, triacylglycerol, TAG, or triacylglyceride) is an ester derived from glycerol and three fatty acids. Triglycerides are the main constituents of body fat in humans and other animals, as well as vegetable fat. They are also present in the blood to enable the bidirectional transference of adipose fat and blood glucose from the liver, and are a major component of human skin oils. (Wikipedia) De novo biosynthesis of triglycerides is also known as the phosphatidic acid pathway, and it is mainly associated with the liver and adipose tissue. All membrane-localized enzymes are coloured dark green in the image. First, dihydroxyacetone phosphate (or glycerone phosphate) from glycolysis is used by the cytosolic enzyme glycerol-3-phosphate dehydrogenase [NAD(+)] to synthesize sn-glycerol 3-phosphate. Second, the mitochondrial outer membrane enzyme glycerol-3-phosphate acyltransferase esterifies an acyl-group to the sn-1 position of sn-glycerol 3-phosphate to form 1-acyl-sn-glycerol 3-phosphate (lysophosphatidic acid or LPA). The next three steps are localized to the endoplasmic reticulum membrane. The enzyme 1-acyl-sn-glycerol-3-phosphate acyltransferase converts LPA into phosphatidic acid (1,2-diacyl-sn-glycerol 3-phosphate) by esterifying an acyl-group to the sn-2 position of the glycerol backbone. Next, magnesium-dependent phosphatidate phosphatase catalyzes the conversion of phosphatidic acid into diacylglycerol. Last, the enzyme diacylglycerol O-acyltransferase synthesizes triacylglycerol from diacylglycerol and a fatty acyl-CoA.

Reactions and transport:
1. NADH + Dihydroxyacetone phosphate + Hydrogen Ion => NAD + Glycerol 3-phosphate; catalysed by Glycerol-3-phosphate dehydrogenase [NAD(+)], cytoplasmic (GPD1)
2. Heneicosanoyl-CoA + Glycerol 3-phosphate => Coenzyme A + LPA(21:0/0:0); catalysed by Glycerol-3-phosphate acyltransferase 1, mitochondrial (GPAM)
3. Isotetracosanoyl-CoA + LPA(21:0/0:0) => Coenzyme A + PA(21:0/i-24:0); catalysed by 1-acyl-sn-glycerol-3-phosphate acyltransferase alpha (AGPAT1)
4. PA(21:0/i-24:0) + Water => Phosphate + DG(21:0/i-24:0/0:0); catalysed by Phosphatidate phosphatase LPIN1 (LPIN1)
5. Anteisopentadecanoyl-CoA + DG(21:0/i-24:0/0:0) => Coenzyme A + TG(21:0/i-24:0/a-15:0); catalysed by Diacylglycerol O-acyltransferase 1 (DGAT1)

Linked pathways:
Glycolysis via Dihydroxyacetone phosphate

Proteins:
Glycerol-3-phosphate acyltransferase 1, mitochondrial (GPAM, Q9HCL2); Glycerol-3-phosphate dehydrogenase [NAD(+)], cytoplasmic (GPD1, P21695); 1-acyl-sn-glycerol-3-phosphate acyltransferase alpha (AGPAT1, Q99943); Diacylglycerol O-acyltransferase 1 (DGAT1, O75907); Phosphatidate phosphatase LPIN1 (LPIN1, Q14693)

Metabolites:
Anteisopentadecanoyl-CoA; Coenzyme A; DG(21:0/i-24:0/0:0); Dihydroxyacetone phosphate; Glycerol 3-phosphate; Heneicosanoyl-CoA; Hydrogen Ion; Isotetracosanoyl-CoA; LPA(21:0/0:0); NAD; NADH; PA(21:0/i-24:0); Phosphate; TG(21:0/i-24:0/a-15:0); Water

References:
PMID 18238778, PMID 21873652, PMID 16214399, PMID 8944226, PMID 24549054, PMID 7772607, PMID 14702039, PMID 17974005